Erwinia_amylovora_CFBP1430_SEED_model (roschlec/phdproject): Pyruvate metabolism
Organism: Erwinia amylovora CFBP1430
10 reactions and 24 genes.
The model file names no subsystems; reactions are grouped by the subsystem or pathway that their identifiers have in BiGG, VMH, KEGG or MetaCyc, so a group may be only a fragment of its pathway.

1. (S)-Malate:(acceptor) oxidoreductase (rxn00935_c0), EC 1.1.5.4
   FAD + H+ + L-Malate <-> Oxaloacetate + FADH2  (cytosol_0)
   Genes: fig|665029.12.peg.1768 or fig|665029.12.peg.3869 or fig|665029.12.peg.115 or fig|665029.12.peg.5522

2. phosphate oxaloacetate carboxy lyase adding phosphatephosphoenolpyruvate forming (rxn00251_c0), EC 4.1.1.31
   Phosphate + Oxaloacetate + H+ <-> H2O + CO2 + Phosphoenolpyruvate  (cytosol_0)
   Genes: fig|665029.12.peg.3897 or fig|665029.12.peg.143

3. S malate NAD oxidoreductase decarboxylating (rxn00159_c0), EC 1.1.1.38, 1.1.1.39
   NAD + L-Malate -> NADH + CO2 + Pyruvate  (cytosol_0)
   Genes: fig|665029.12.peg.6018 or fig|665029.12.peg.2264

4. Lactate ferricytochrome c 2 oxidoreductase (rxn00146_c0), EC 1.1.2.4
   2 Cytochrome c3+ + D-Lactate <-> Pyruvate + 2 H+ + 2 Cytochrome c2+  (cytosol_0)
   Genes: fig|665029.12.peg.4979 or fig|665029.12.peg.1225 or fig|665029.12.peg.1837 or fig|665029.12.peg.5591

5. ATP:pyruvate,water phosphotransferase (rxn00147_c0), EC 2.7.9.2
   H2O + ATP + Pyruvate -> Phosphate + AMP + Phosphoenolpyruvate + 3 H+  (cytosol_0)
   Genes: fig|665029.12.peg.1654 or fig|665029.12.peg.5408

6. Lactate NAD oxidoreductase (rxn00500_c0), EC 1.1.1.28
   NAD + D-Lactate <-> NADH + Pyruvate + H+  (cytosol_0)
   Genes: (fig|665029.12.peg.4979 or fig|665029.12.peg.1225 or fig|665029.12.peg.5591 or fig|665029.12.peg.1837) or (fig|665029.12.peg.1837 or fig|665029.12.peg.5591 or fig|665029.12.peg.1225 or fig|665029.12.peg.4979)

7. Acetyl phosphate phosphohydrolase (rxn00227_c0), EC 3.6.1.7
   H2O + Acetylphosphate -> Phosphate + Acetate + H+  (cytosol_0)
   Genes: fig|665029.12.peg.5141 or fig|665029.12.peg.1387

8. S lactate acetaldehyde lyase formate forming (rxn00542_c0), EC 4.1.2.36
   L-Lactate <-> Formate + Acetaldehyde  (cytosol_0)
   Genes: fig|665029.12.peg.2965 or fig|665029.12.peg.6719

9. S Lactoylglutathione hydrolase (rxn01274_c0), EC 3.1.2.6
   H2O + (R)-S-Lactoylglutathione -> GSH + H+ + D-Lactate  (cytosol_0)
   Genes: fig|665029.12.peg.5543 or fig|665029.12.peg.836 or fig|665029.12.peg.4590 or fig|665029.12.peg.1789

10. S Lactoylglutathione methylglyoxal lyase isomerizing (rxn01834_c0), EC 4.4.1.5
   (R)-S-Lactoylglutathione <-> GSH + 2-Oxopropanal  (cytosol_0)
   Genes: fig|665029.12.peg.5431 or fig|665029.12.peg.1677